Fructose and mannose metabolism in Lactobacillus gallinarum DSM 10532 = JCM 2011
Subsystem of Lactobacillus gallinarum DSM 10532 = JCM 2011 (Tjmoutinho/Lactobacillus), a genome-scale metabolic model of Lactobacillus gallinarum DSM 10532 = JCM 2011. It holds 7 reactions and 7 genes.
The model file names no subsystems; reactions are grouped by the subsystem or pathway that their identifiers have in BiGG, VMH, KEGG or MetaCyc, so a group may be only a fragment of its pathway.

- ATP + L-Fucose ⇌ ADP + H+ + L-Fucose 1-phosphate in the cytosol. ATP:6-deoxy-L-galactose 1-phosphotransferase (EC 2.7.1.52), encoded by 1423748_._3_._peg_._436.
- NAD + Sorbitol ⇌ NADH + H+ + D-Fructose in the cytosol. D-Glucitol:NAD+ 2-oxidoreductase (EC 1.1.1.124, 1.1.1.138, 1.1.1.14), encoded by 1423748_._3_._peg_._260.
- ATP + D-Fructose ⇌ ADP + H+ + D-fructose-1-phosphate in the cytosol. ATP:D-fructose 1-phosphotransferase (EC 2.7.1.3), encoded by 1423748_._3_._peg_._868.
- ATP + D-fructose-1-phosphate ⇌ ADP + H+ + D-fructose-1,6-bisphosphate in the cytosol. ATP:D-fructose-1-phosphate 6-phosphotransferase (EC 2.7.1.56), encoded by 1423748_._3_._peg_._436 or 1423748_._3_._peg_._1226.
- D-fructose-1-phosphate ⇌ Glycerone-phosphate + D-Glyceraldehyde in the cytosol. D-Fructose 1-phosphate D-glyceraldehyde-3-phosphate-lyase (EC 4.1.2.13), encoded by 1423748_._3_._peg_._977.
- L-Rhamnulose 1-phosphate ⇌ Glycerone-phosphate + L-Lactaldehyde in the cytosol. L-Rhamnulose-1-phosphate lactaldehyde-lyase (EC 4.1.2.19), encoded by 1423748_._3_._peg_._1635.
- ATP + D-Glyceraldehyde ⇌ ADP + H+ + Glyceraldehyde3-phosphate in the cytosol. ATP:D-glyceraldehyde 3-phosphotransferase (EC 2.7.1.28), encoded by 1423748_._3_._peg_._49.